Cardiolipin Biosynthesis CL(18:2(9Z,12Z)/18:1(9Z)/18:0/20:4(5Z,8Z,11Z,14Z)) (SMP0657337)

Organism: Rattus norvegicus
Category: Metabolite Pathway / Metabolic
Propagated by homology from SMP0217436

Summary
Cardiolipin (CL) is an important component of the inner mitochondrial membrane where it constitutes about 20% of the total lipid composition. It is essential for the optimal function of numerous enzymes that are involved in mitochondrial energy metabolism (Wikipedia). Cardiolipin biosynthesis occurs mainly in the mitochondria, but there also exists an alternative synthesis route for CDP-diacylglycerol that takes place in the endoplasmic reticulum. This second route may supplement this pathway. All membrane-localized enzymes are coloured dark green in the image. First, dihydroxyacetone phosphate (or glycerone phosphate) from glycolysis is used by the cytosolic enzyme glycerol-3-phosphate dehydrogenase [NAD(+)] to synthesize sn-glycerol 3-phosphate. Second, the mitochondrial outer membrane enzyme glycerol-3-phosphate acyltransferase esterifies an acyl-group to the sn-1 position of sn-glycerol 3-phosphate to form 1-acyl-sn-glycerol 3-phosphate (lysophosphatidic acid or LPA). Third, the enzyme 1-acyl-sn-glycerol-3-phosphate acyltransferase converts LPA into phosphatidic acid (PA or 1,2-diacyl-sn-glycerol 3-phosphate) by esterifying an acyl-group to the sn-2 position of the glycerol backbone. PA is then transferred to the inner mitochondrial membrane to continue cardiolipin synthesis. Fourth, magnesium-dependent phosphatidate cytidylyltransferase catalyzes the conversion of PA into CDP-diacylglycerol. Fifth, CDP-diacylglycerol--glycerol-3-phosphate 3-phosphatidyltransferase synthesizes phosphatidylglycerophosphate (PGP). Sixth, phosphatidylglycerophosphatase and protein-tyrosine phosphatase dephosphorylates PGP to form phosphatidylglycerol (PG). Last, cardiolipin synthase catalyzes the synthesis of cardiolipin by transferring a phosphatidyl group from a second CDP-diacylglycerol to PG. It requires a divalent metal cation cofactor.

References
PMID 15057822, PMID 22673903, PMID 15489334, PMID 15632090